Fatty acid biosynthesis in Cytophaga hutchinsonii (strain ATCC 33406 / NCIMB 9469)
Subsystem of Path2Models BMID000000140206, a genome-scale metabolic model of Cytophaga hutchinsonii (strain ATCC 33406 / NCIMB 9469). It holds 45 reactions and 24 genes.
The model assigns no subsystems; reactions are grouped by the KEGG pathway of their KEGG reaction, so a group may be only a fragment of its pathway. Arrows are two-way because the pipeline did not curate directions.

- H(+) + NADH(2-) + trans-Hexadec-2-enoyl-[acp] ⇌ NAD(+) + palmitoyl-[acyl-carrier protein] in the intracellular. Hexadecanoyl-[acyl-carrier protein]:malonyl-CoA C-acyltransferase(decarboxylating, oxoacyl- and enoyl-reducing) (EC 1.3.1.9, 2.3.1.86), encoded by CHU_3672 or CHU_3011. KEGG R04969.
- CO(2) + 3-Oxostearoyl-[acp] + holo-[acyl-carrier protein] ⇌ carboxyacetyl-[acyl-carrier protein] + palmitoyl-[acyl-carrier protein] in the intracellular. R07762 (EC 2.3.1.179, 2.3.1.199, 2.3.1.41), encoded by CHU_1397 or CHU_2115 or CHU_2863. KEGG R07762.
- H(+) + trans-Hexadec-2-enoyl-[acp] + NADPH ⇌ NADP(+) + palmitoyl-[acyl-carrier protein] in the intracellular. Hexadecanoyl-[acyl-carrier protein:malonyl-CoA C-acyltransferase(decarboxylating, oxoacyl- and enoyl-reducing and thioester-hydrolysing) (EC 1.3.1.10, 2.3.1.85), encoded by CHU_3011 or CHU_3672. KEGG R04970.
- H(+) + 3-Oxostearoyl-[acp] + NADPH ⇌ 3-Hydroxyoctadecanoyl-[acp] + NADP(+) in the intracellular. R07763 (EC 1.1.1.100), encoded by CHU_0327 or CHU_1085 or CHU_2123. KEGG R07763.
- H2O + (2E)-Octadecenoyl-[acp] ⇌ 3-Hydroxyoctadecanoyl-[acp] in the intracellular. R07764 (EC 4.2.1.134), encoded by CHU_2110. KEGG R07764.
- H(+) + 3-oxopalmitoyl-[acyl-carrier protein] + NADPH ⇌ (3R)-3-Hydroxypalmitoyl-[acyl-carrier protein] + NADP(+) in the intracellular. (3R)-3-Hydroxypalmitoyl-[acyl-carrier-protein]:NADP+ oxidoreductase (EC 1.1.1.100, 2.3.1.85, 2.3.1.86), encoded by CHU_0327 or CHU_1085 or CHU_2123. KEGG R04543.
- H2O + trans-Hexadec-2-enoyl-[acp] ⇌ (3R)-3-Hydroxypalmitoyl-[acyl-carrier protein] in the intracellular. (3R)-3-Hydroxypalmitoyl-[acyl-carrier-protein] hydro-lyase (EC 2.3.1.85, 2.3.1.86, 4.2.1.59, 4.2.1.61), encoded by CHU_0969 or CHU_1037 or CHU_2110. KEGG R04544.
- H(+) + 3-Oxotetradecanoyl-[acp] + NADPH ⇌ (3R)-3-Hydroxytetradecanoyl-[acyl-carrier protein] + NADP(+) in the intracellular. (3R)-3-Hydroxytetradecanoyl-[acyl-carrier-protein]:NADP+ oxidoreductase (EC 1.1.1.100, 2.3.1.85, 2.3.1.86), encoded by CHU_0327 or CHU_1085 or CHU_2123. KEGG R04566.
- H2O + trans-Tetradec-2-enoyl-[acp] ⇌ (3R)-3-Hydroxytetradecanoyl-[acyl-carrier protein] in the intracellular. (3R)-3-Hydroxypalmitoyl-[acyl-carrier-protein] hydro-lyase (EC 2.3.1.85, 2.3.1.86, 4.2.1.59, 4.2.1.61), encoded by CHU_0969 or CHU_1037 or CHU_2110. KEGG R04568.
- H(+) + 3-Oxododecanoyl-[acp] + NADPH ⇌ (R)-3-Hydroxydodecanoyl-[acp] + NADP(+) in the intracellular. (3R)-3-Hydroxydodecanoyl-[acyl-carrier-protein]:NADP+ oxidoreductase (EC 1.1.1.100, 2.3.1.85, 2.3.1.86), encoded by CHU_0327 or CHU_1085 or CHU_2123. KEGG R04964.
- H2O + trans-Dodec-2-enoyl-[acp] ⇌ (R)-3-Hydroxydodecanoyl-[acp] in the intracellular. (3R)-3-Hydroxybutanoyl-[acyl-carrier-protein] hydro-lyase (EC 2.3.1.85, 2.3.1.86, 4.2.1.58, 4.2.1.59, 4.2.1.60, 4.2.1.61), encoded by CHU_0969 or CHU_1037 or CHU_2110. KEGG R04965.
- H(+) + 3-Oxodecanoyl-[acp] + NADPH ⇌ (3R)-3-Hydroxydecanoyl-[acyl-carrier protein] + NADP(+) in the intracellular. (3R)-3-Hydroxydecanoyl-[acyl-carrier-protein]:NADP+ oxidoreductase (EC 1.1.1.100, 2.3.1.85, 2.3.1.86), encoded by CHU_0327 or CHU_1085 or CHU_2123. KEGG R04534.
- H2O + trans-Dec-2-enoyl-[acp] ⇌ (3R)-3-Hydroxydecanoyl-[acyl-carrier protein] in the intracellular. (3R)-3-Hydroxybutanoyl-[acyl-carrier-protein] hydro-lyase (EC 2.3.1.85, 2.3.1.86, 4.2.1.58, 4.2.1.59, 4.2.1.60, 4.2.1.61), encoded by CHU_0969 or CHU_1037 or CHU_2110. KEGG R04535.
- H(+) + 3-Oxooctanoyl-[acp] + NADPH ⇌ (3R)-3-Hydroxyoctanoyl-[acyl-carrier protein] + NADP(+) in the intracellular. (3R)-3-Hydroxyoctanoyl-[acyl-carrier-protein]:NADP+ oxidoreductase (EC 1.1.1.100, 2.3.1.85, 2.3.1.86), encoded by CHU_0327 or CHU_1085 or CHU_2123. KEGG R04536.
- H2O + trans-Oct-2-enoyl-[acp] ⇌ (3R)-3-Hydroxyoctanoyl-[acyl-carrier protein] in the intracellular. (3R)-3-Hydroxybutanoyl-[acyl-carrier-protein] hydro-lyase (EC 2.3.1.85, 2.3.1.86, 4.2.1.58, 4.2.1.59, 4.2.1.61), encoded by CHU_0969 or CHU_1037 or CHU_2110. KEGG R04537.
- H(+) + 3-Oxohexanoyl-[acp] + NADPH ⇌ (R)-3-Hydroxyhexanoyl-[acp] + NADP(+) in the intracellular. (3R)-3-Hydroxyhexanoyl-[acyl-carrier-protein]:NADP+ oxidoreductase (EC 1.1.1.100, 2.3.1.85, 2.3.1.86), encoded by CHU_0327 or CHU_1085 or CHU_2123. KEGG R04953.
- H2O + trans-Hex-2-enoyl-[acp] ⇌ (R)-3-Hydroxyhexanoyl-[acp] in the intracellular. (3R)-3-Hydroxybutanoyl-[acyl-carrier-protein] hydro-lyase (EC 2.3.1.85, 2.3.1.86, 4.2.1.58, 4.2.1.59), encoded by CHU_0969 or CHU_1037 or CHU_2110. KEGG R04954.
- H(+) + acetoacetyl-[acyl-carrier protein] + NADPH ⇌ NADP(+) + (3R)-3-Hydroxybutanoyl-[acyl-carrier protein] in the intracellular. (3R)-3-Hydroxybutanoyl-[acyl-carrier protein]:NADP+ oxidoreductase (EC 1.1.1.100, 2.3.1.85, 2.3.1.86), encoded by CHU_0327 or CHU_1085 or CHU_2123. KEGG R04533.
- H2O + But-2-enoyl-[acyl-carrier protein] ⇌ (3R)-3-Hydroxybutanoyl-[acyl-carrier protein] in the intracellular. (3R)-3-Hydroxybutanoyl-[acyl-carrier-protein] hydro-lyase (EC 4.2.1.58, 4.2.1.59), encoded by CHU_0969 or CHU_1037 or CHU_2110. KEGG R04428.
- H(+) + trans-Tetradec-2-enoyl-[acp] + NADPH ⇌ NADP(+) + myristoyl-[acyl-carrier protein] in the intracellular. Tetradecanoyl-[acyl-carrier protein]:malonyl-CoA C-acyltransferase(decarboxylating, oxoacyl- and enoyl-reducing and thioester-hydrolysing) (EC 1.3.1.10, 2.3.1.85), encoded by CHU_3011 or CHU_3672. KEGG R04967.
- H(+) + NADH(2-) + trans-Tetradec-2-enoyl-[acp] ⇌ myristoyl-[acyl-carrier protein] + NAD(+) in the intracellular. Tetradecanoyl-[acyl-carrier protein]:malonyl-CoA C-acyltransferase(decarboxylating, oxoacyl- and enoyl-reducing) (EC 1.3.1.9, 2.3.1.86), encoded by CHU_3672 or CHU_3011. KEGG R04966.
- CO(2) + 3-oxopalmitoyl-[acyl-carrier protein] + holo-[acyl-carrier protein] ⇌ carboxyacetyl-[acyl-carrier protein] + myristoyl-[acyl-carrier protein] in the intracellular. Tetradecanoyl-[acyl-carrier protein]:malonyl-[acyl-carrier-protein] C-acyltransferase (decarboxylating) (EC 2.3.1.179, 2.3.1.180, 2.3.1.41, 2.3.1.85, 2.3.1.86), encoded by CHU_1397 or CHU_2115 or CHU_2863. KEGG R04968.
- acetyl-[acyl-carrier protein] + carboxyacetyl-[acyl-carrier protein] ⇌ acetoacetyl-[acyl-carrier protein] + CO(2) + holo-[acyl-carrier protein] in the intracellular. Acyl-[acyl-carrier-protein]:malonyl-[acyl-carrier-protein] C-acyltransferase (decarboxylating) (EC 2.3.1.179, 2.3.1.180, 2.3.1.41, 2.3.1.85, 2.3.1.86), encoded by CHU_0390 or CHU_1624 or CHU_1896 or CHU_2115 or CHU_2863 or CHU_1397. KEGG R04355.
- CoA + acetyl-[acyl-carrier protein] ⇌ acetyl-CoA(4-) + holo-[acyl-carrier protein] in the intracellular. acetyl-CoA:[acyl-carrier-protein] S-acetyltransferase (EC 2.3.1.179, 2.3.1.180, 2.3.1.38, 2.3.1.41, 2.3.1.85, 2.3.1.86), encoded by CHU_0390 or CHU_1624 or CHU_1896. KEGG R01624.
- CO(2) + 3-Oxotetradecanoyl-[acp] + holo-[acyl-carrier protein] ⇌ carboxyacetyl-[acyl-carrier protein] + a dodecanoyl-[acp] in the intracellular. dodecanoyl-[acyl-carrier-protein]:malonyl-[acyl-carrier-protein] C-acyltransferase (decarboxylating) (EC 2.3.1.179, 2.3.1.180, 2.3.1.41, 2.3.1.85, 2.3.1.86), encoded by CHU_1397 or CHU_2115 or CHU_2863. KEGG R04726.
- H(+) + NADH(2-) + trans-Dodec-2-enoyl-[acp] ⇌ a dodecanoyl-[acp] + NAD(+) in the intracellular. Dodecanoyl-[acyl-carrier protein]:malonyl-CoA C-acyltransferase(decarboxylating, oxoacyl- and enoyl-reducing) (EC 1.3.1.9, 2.3.1.86), encoded by CHU_3672 or CHU_3011. KEGG R04724.
- H(+) + trans-Dodec-2-enoyl-[acp] + NADPH ⇌ NADP(+) + a dodecanoyl-[acp] in the intracellular. Dodecanoyl-[acyl-carrier protein]: malonyl-CoA C-acyltransferase(decarboxylating, oxoacyl- and enoyl-reducing and thioester-hydrolysing) (EC 1.3.1.10, 2.3.1.85), encoded by CHU_3011 or CHU_3672. KEGG R04725.
- H2O + a dodecanoyl-[acp] ⇌ H(+) + laurate + holo-[acyl-carrier protein] in the intracellular. Dodecanoyl-[acyl-carrier-protein] hydrolase (EC 3.1.2.14, 3.1.2.21), no gene assigned. KEGG R04014.
- CO(2) + 3-Oxododecanoyl-[acp] + holo-[acyl-carrier protein] ⇌ decanoyl-[acyl-carrier protein] + carboxyacetyl-[acyl-carrier protein] in the intracellular. Decanoyl-[acyl-carrier protein]:malonyl-[acyl-carrier-protein] C-acyltransferase (decarboxylating) (EC 2.3.1.179, 2.3.1.180, 2.3.1.41, 2.3.1.85, 2.3.1.86), encoded by CHU_1397 or CHU_2115 or CHU_2863. KEGG R04963.
- H(+) + NADH(2-) + trans-Dec-2-enoyl-[acp] ⇌ decanoyl-[acyl-carrier protein] + NAD(+) in the intracellular. Decanoyl-[acyl-carrier protein]:malonyl-CoA C-acyltransferase(decarboxylating, oxoacyl- and enoyl-reducing) (EC 1.3.1.9, 2.3.1.86), encoded by CHU_3672 or CHU_3011. KEGG R04961.
- H(+) + trans-Dec-2-enoyl-[acp] + NADPH ⇌ decanoyl-[acyl-carrier protein] + NADP(+) in the intracellular. Decanoyl-[acyl-carrier protein]:malonyl-CoA C-acyltransferase(decarboxylating, oxoacyl- and enoyl-reducing and thioester-hydrolysing) (EC 1.3.1.10, 2.3.1.85), encoded by CHU_3011 or CHU_3672. KEGG R04962.
- H(+) + trans-Oct-2-enoyl-[acp] + NADPH ⇌ NADP(+) + octanoyl-[acyl-carrier protein] in the intracellular. Octanoyl-[acyl-carrier protein]:malonyl-CoA C-acyltransferase(decarboxylating, oxoacyl- and enoyl-reducing and thioester-hydrolysing) (EC 1.3.1.10, 2.3.1.85), encoded by CHU_3011 or CHU_3672. KEGG R04959.
- H(+) + trans-Hex-2-enoyl-[acp] + NADPH ⇌ Hexanoyl-[acp] + NADP(+) in the intracellular. Hexanoyl-[acyl-carrier protein]:oxoacyl- and enoyl-reducing and thioester-hydrolysing) (EC 1.3.1.10, 2.3.1.85), encoded by CHU_3011 or CHU_3672. KEGG R04956.
- H(+) + NADH(2-) + trans-Hex-2-enoyl-[acp] ⇌ Hexanoyl-[acp] + NAD(+) in the intracellular. Hexanoyl-[acyl-carrier protein]:malonyl-CoA C-acyltransferase(decarboxylating, oxoacyl- and enoyl-reducing) (EC 1.3.1.9, 2.3.1.86), encoded by CHU_3672 or CHU_3011. KEGG R04955.
- CO(2) + 3-Oxooctanoyl-[acp] + holo-[acyl-carrier protein] ⇌ carboxyacetyl-[acyl-carrier protein] + Hexanoyl-[acp] in the intracellular. hexanoyl-[acyl-carrier protein]:malonyl-[acyl-carrier-protein] C-acyltransferase (decarboxylating) (EC 2.3.1.179, 2.3.1.180, 2.3.1.41, 2.3.1.85, 2.3.1.86), encoded by CHU_1397 or CHU_2115 or CHU_2863. KEGG R04957.
- CO(2) + 3-Oxodecanoyl-[acp] + holo-[acyl-carrier protein] ⇌ carboxyacetyl-[acyl-carrier protein] + octanoyl-[acyl-carrier protein] in the intracellular. Octanoyl-[acyl-carrier protein]:malonyl-[acyl-carrier-protein] C-acyltransferase (decarboxylating) (EC 2.3.1.179, 2.3.1.180, 2.3.1.41, 2.3.1.85, 2.3.1.86), encoded by CHU_1397 or CHU_2115 or CHU_2863. KEGG R04960.
- CO(2) + 3-Oxohexanoyl-[acp] + holo-[acyl-carrier protein] ⇌ carboxyacetyl-[acyl-carrier protein] + Butyryl-[acp] in the intracellular. butyryl-[acyl-carrier protein]:malonyl-[acyl-carrier-protein] C-acyltransferase (decarboxylating) (EC 2.3.1.179, 2.3.1.180, 2.3.1.41, 2.3.1.85, 2.3.1.86), encoded by CHU_1397 or CHU_2115 or CHU_2863. KEGG R04952.
- H(+) + NADH(2-) + But-2-enoyl-[acyl-carrier protein] ⇌ Butyryl-[acp] + NAD(+) in the intracellular. Butyryl-[acyl-carrier protein]:malonyl-CoA C-acyltransferase(decarboxylating, oxoacyl- and enoyl-reducing) (EC 1.3.1.9, 2.3.1.86), encoded by CHU_3672 or CHU_3011. KEGG R04429.
- H(+) + But-2-enoyl-[acyl-carrier protein] + NADPH ⇌ Butyryl-[acp] + NADP(+) in the intracellular. Butyryl-[acyl-carrier protein]:malonyl-CoA C-acyltransferase(decarboxylating, oxoacyl- and enoyl-reducing and thioester-hydrolysing) (EC 1.3.1.10), encoded by CHU_3011 or CHU_3672. KEGG R04430.
- H(+) + NADH(2-) + trans-Oct-2-enoyl-[acp] ⇌ NAD(+) + octanoyl-[acyl-carrier protein] in the intracellular. Octanoyl-[acyl-carrier protein]:malonyl-CoA C-acyltransferase(decarboxylating, oxoacyl- and enoyl-reducing) (EC 1.3.1.9, 2.3.1.86), encoded by CHU_3672 or CHU_3011. KEGG R04958.
- H(+) + NADH(2-) + (2E)-Octadecenoyl-[acp] ⇌ Octadecanoyl-[acyl-carrier protein] + NAD(+) in the intracellular. R07765 (EC 1.3.1.93), encoded by CHU_3011 or CHU_3672. KEGG R07765.
- Oleoyl-[acyl-carrier protein] + 2 H2O + an oxidized electron acceptor ⇌ Octadecanoyl-[acyl-carrier protein] + AH2 + dioxygen in the intracellular. Acyl-[acyl-carrier-protein],hydrogen-donor:oxygen oxidoreductase (EC 1.14.19.2), encoded by CHU_1063 or CHU_1136 or CHU_1595 or CHU_1686. KEGG R03370.
- CoA + carboxyacetyl-[acyl-carrier protein] ⇌ malonyl-CoA(5-) + holo-[acyl-carrier protein] in the intracellular. Malonyl-CoA:[acyl-carrier-protein] S-malonyltransferase (EC 2.3.1.0, 2.3.1.39, 2.3.1.85, 2.3.1.86), encoded by CHU_2469. KEGG R01626.
- H(+) + malonyl-CoA(5-) + ADP + phosphate ⇌ acetyl-CoA(4-) + ATP + bicarbonate in the intracellular. Acetyl-CoA:carbon-dioxide ligase (ADP-forming) (EC 6.4.1.2), encoded by CHU_1517 or CHU_1622 or CHU_1623 or CHU_3281. KEGG R00742.
- diphosphate(3-) + AMP + palmitoyl-CoA ⇌ palmitate + CoA + ATP in the intracellular. Palmitate:CoA ligase (AMP-forming) (EC 6.2.1.12, 6.2.1.3), encoded by CHU_3595. KEGG R01280.

Genes: CHU_3672, CHU_3011, CHU_2110, CHU_1397, CHU_2115, CHU_2863, CHU_0327, CHU_1085, CHU_2123, CHU_0390, CHU_1624, CHU_1896, CHU_0969, CHU_1037, CHU_2469, CHU_3595, CHU_1517, CHU_1622, CHU_1623, CHU_3281, CHU_1063, CHU_1136, CHU_1595, CHU_1686